Ubiquinone and other terpenoid-quinone biosynthesis in Leuconostoc mesenteroides subsp. mesenteroides J18
Subsystem of Path2Models BMID000000141927, a genome-scale metabolic model of Leuconostoc mesenteroides subsp. mesenteroides J18. It holds 13 reactions and 9 genes.
The model assigns no subsystems; reactions are grouped by the KEGG pathway of their KEGG reaction, so a group may be only a fragment of its pathway. Arrows are two-way because the pipeline did not curate directions.

1. 4-(2-carboxyphenyl)-4-oxobutanoyl-CoA dehydratase (cyclizing), EC 4.1.3.36
   H2O + 1,4-dihydroxy-2-naphthoyl-CoA(4-) <-> H(+) + 4-(2'-carboxyphenyl)-4-oxobutyryl-CoA  (intracellular)
   Genes: MI1_00080
   KEGG R07263

2. O-Succinylbenzoate:CoA ligase (AMP-forming), EC 6.2.1.26
   diphosphate(3-) + AMP + 4-(2'-carboxyphenyl)-4-oxobutyryl-CoA <-> CoA + 2-succinatobenzoate + ATP  (intracellular)
   Genes: MI1_08865
   KEGG R04030

3. (1R,6R)-6-hydroxy-2-succinylcyclohexa-2,4-diene-1-carboxylate hydrolyase (2-succinylbenzoate-forming), EC 4.2.1.113
   2-succinatobenzoate + H2O <-> (1R,6R)-2-(3-carboxylatopropanoyl)-6-hydroxycyclohexa-2,4-diene-1-carboxylate  (intracellular)
   Genes: MI1_03455
   KEGG R04031

4. 2-succinyl-6-hydroxy-2,4-cyclohexadiene-1-carboxylate synthase, EC 4.2.99.20
   (1R,6R)-2-(3-carboxylatopropanoyl)-6-hydroxycyclohexa-2,4-diene-1-carboxylate + pyruvate <-> 2-succinyl-5-enolpyruvyl-6-hydroxy-3-cyclohexene-1-carboxylate  (intracellular)
   Genes: MI1_03450
   KEGG R08166

5. 2-succinyl-5-enolpyruvyl-6-hydroxy-3-cyclohexene-1-carboxylate synthase, EC 2.2.1.9
   H(+) + 2-oxoglutarate + isochorismate(2-) <-> CO(2) + 2-succinyl-5-enolpyruvyl-6-hydroxy-3-cyclohexene-1-carboxylate  (intracellular)
   Genes: MI1_03445
   KEGG R08165

6. all-trans-polyprenyl diphosphate:1,4-dihydroxy-2-naphthoate polyprenyltransferase, EC 2.5.1.74
   1,4-dihydroxy-2-naphthoate + all-trans-Octaprenyl diphosphate <-> diphosphate(3-) + CO(2) + 2-Demethylmenaquinone  (intracellular)
   Genes: MI1_07605
   KEGG R05617

7. S-adenosyl-L-methione:demethylmenaquinone methyltransferase, EC 2.1.1.163
   H(+) + S-adenosyl-L-homocysteine + Menaquinone <-> S-adenosyl-L-methionine + 2-Demethylmenaquinone  (intracellular)
   Genes: MI1_08860
   KEGG R04993

8. R06859, EC 2.1.1.163
   H(+) + Phylloquinone + S-adenosyl-L-homocysteine <-> S-adenosyl-L-methionine + demethylphylloquinone  (intracellular)
   Genes: MI1_08860
   KEGG R06859

9. R06858, EC 2.5.1.-
   1,4-dihydroxy-2-naphthoate + Phytyl diphosphate <-> diphosphate(3-) + CO(2) + demethylphylloquinone  (intracellular)
   Genes: MI1_07605
   KEGG R06858

10. R08774, EC 2.1.1.201
   S-adenosyl-L-homocysteine + 2-Polyprenyl-3-methyl-6-methoxy-1,4-benzoquinone <-> S-adenosyl-L-methionine + 2-Polyprenyl-6-methoxy-1,4-benzoquinone  (intracellular)
   Genes: MI1_08860
   KEGG R08774

11. methyltransferase, EC 2.1.1.163, 2.1.1.201
   H(+) + S-adenosyl-L-homocysteine + 2-Octaprenyl-3-methyl-6-methoxy-1,4-benzoquinone <-> S-adenosyl-L-methionine + 6-methoxy-2-octaprenyl-1,4-benzoquinone  (intracellular)
   Genes: MI1_08860
   KEGG R04990

12. chorismate hydroxymutase, EC 5.4.4.2, 5.4.99.6
   chorismate(2-) <-> isochorismate(2-)  (intracellular)
   Genes: MI1_03440
   KEGG R01717

13. L-tyrosine:2-oxoglutarate aminotransferase, EC 2.6.1.1, 2.6.1.5, 2.6.1.57, 2.6.1.9
   2-oxoglutarate + L-tyrosine zwitterion <-> 3-(4-hydroxyphenyl)pyruvate + L-glutamate  (intracellular)
   Genes: MI1_06930
   KEGG R00734

Genes: MI1_03450, MI1_00080, MI1_08865, MI1_03455, MI1_03445, MI1_03440, MI1_08860, MI1_07605, MI1_06930